Metabolic pathways - Virgibacillus sp. SK37 (part 3 of 7)
KEGG pathway vir01100
Organism: Virgibacillus sp. SK37 (Prokaryotes > Bacteria > Bacilli > Virgibacillus)
The steps and any description are KEGG's general ones. This genome's genes are matched to them by orthology.

C1-unit interconversion, prokaryotes (module M00140, complete in this genome)
(1) Tetrahydrofolate <=> 5,10-Methylenetetrahydrofolate. 5,10-Methylenetetrahydrofolate + Glycine + H2O <=> Tetrahydrofolate + L-Serine (R00945, EC 2.1.2.1). Catalysed by glycine hydroxymethyltransferase: glyA (X953_17330).
(2) 5,10-Methylenetetrahydrofolate <=> 5,10-Methenyltetrahydrofolate. 5,10-Methylenetetrahydrofolate + NADP+ <=> 5,10-Methenyltetrahydrofolate + NADPH (R01220, EC 1.5.1.5). Catalysed by methylenetetrahydrofolate dehydrogenase (NADP+) / methenyltetrahydrofolate cyclohydrolase: X953_10350.
(3) 5,10-Methenyltetrahydrofolate <=> 10-Formyltetrahydrofolate. 5,10-Methenyltetrahydrofolate + H2O <=> 10-Formyltetrahydrofolate + H+ (R01655, EC 3.5.4.9). Catalysed by methylenetetrahydrofolate dehydrogenase (NADP+) / methenyltetrahydrofolate cyclohydrolase: X953_10350.
(4) 10-Formyltetrahydrofolate <=> Tetrahydrofolate. Tetrahydrofolate + Formate + ATP <=> ADP + Orthophosphate + 10-Formyltetrahydrofolate (R00943, EC 6.3.4.3). Catalysed by formate--tetrahydrofolate ligase: X953_11140.

Glycine cleavage system (module M00621, complete in this genome)
(1) Glycine + Lipoylprotein <=> [Protein]-S8-aminomethyldihydrolipoyllysine + CO2 (R03425, EC 1.4.4.2). Catalysed by glycine cleavage system P protein (glycine dehydrogenase) subunit 1: X953_10240; glycine cleavage system P protein (glycine dehydrogenase) subunit 2: X953_10245.
(2) [Protein]-S8-aminomethyldihydrolipoyllysine + Tetrahydrofolate <=> Dihydrolipoylprotein + 5,10-Methylenetetrahydrofolate + Ammonia (R04125, EC 2.1.2.10). Catalysed by glycine cleavage system T protein (aminomethyltransferase): X953_10235.
(3) Dihydrolipoylprotein <=> Lipoylprotein. Dihydrolipoylprotein + NAD+ <=> Lipoylprotein + NADH + H+ (R03815, EC 1.8.1.4). Catalysed by dihydrolipoyl dehydrogenase: X953_10430, X953_12655.
(4) From the substrate of step 2: Glycine + Tetrahydrofolate <=> Ammonia + 5,10-Methylenetetrahydrofolate. Glycine + Tetrahydrofolate + NAD+ <=> 5,10-Methylenetetrahydrofolate + Ammonia + CO2 + NADH + H+ (R01221, EC 1.4.1.27). Catalysed by glycine cleavage system P protein (glycine dehydrogenase) subunit 1: X953_10240; glycine cleavage system P protein (glycine dehydrogenase) subunit 2: X953_10245; dihydrolipoyl dehydrogenase: X953_10430, X953_12655; glycine cleavage system T protein (aminomethyltransferase): X953_10235; glycine cleavage system H protein: X953_13575.

Galactose degradation, Leloir pathway, galactose => alpha-D-glucose-1P (module M00632, complete in this genome)
(1) D-Galactose <=> alpha-D-Galactose (R10619, EC 5.1.3.3). Catalysed by aldose 1-epimerase: X953_16820.
(2) alpha-D-Galactose <=> alpha-D-Galactose 1-phosphate. ATP + alpha-D-Galactose <=> ADP + alpha-D-Galactose 1-phosphate (R01092, EC 2.7.1.6). Catalysed by galactokinase: X953_16800.
(3) alpha-D-Galactose 1-phosphate + UDP-glucose <=> UDP-alpha-D-galactose + D-Glucose 1-phosphate. UDP-glucose + alpha-D-Galactose 1-phosphate <=> D-Glucose 1-phosphate + UDP-alpha-D-galactose (R00955, EC 2.7.7.12). Catalysed by UDPglucose--hexose-1-phosphate uridylyltransferase: X953_16815.
(4) UDP-alpha-D-galactose <=> UDP-glucose. UDP-glucose <=> UDP-alpha-D-galactose (R00291, EC 5.1.3.2). Catalysed by UDP-glucose 4-epimerase: X953_16810.

Fatty acid biosynthesis, initiation (module M00082, complete in this genome)
(1) Acetyl-CoA <=> Malonyl-CoA. ATP + Acetyl-CoA + HCO3- <=> ADP + Orthophosphate + Malonyl-CoA (R00742, EC 6.4.1.2). Catalysed by acetyl-CoA carboxylase, biotin carboxylase subunit: X953_10335, X953_11310; acetyl-CoA carboxylase carboxyl transferase subunit alpha: X953_08700; acetyl-CoA carboxylase carboxyl transferase subunit beta: X953_08695; acetyl-CoA carboxylase biotin carboxyl carrier protein: X953_10330, X953_11305.
(2) Malonyl-CoA <=> Malonyl-[acyl-carrier protein]. Malonyl-CoA + Acyl-carrier protein <=> CoA + Malonyl-[acyl-carrier protein] (R01626, EC 2.3.1.39). Catalysed by [acyl-carrier-protein] S-malonyltransferase: X953_12115.
(3) From the substrate of step 1: Acetyl-CoA <=> Acetyl-[acyl-carrier protein]. Reaction R01624. No gene is listed for this step.
(4) Acetyl-[acyl-carrier protein] + Malonyl-[acyl-carrier protein] <=> Acetoacetyl-[acp]. Reaction R04355 (X953_05505), as in step 1 of module M00083.
- Alternative to steps 3-4: Acetyl-CoA + Malonyl-[acyl-carrier protein] <=> Acetoacetyl-[acp]. Acetyl-CoA + Malonyl-[acyl-carrier protein] <=> Acetoacetyl-[acp] + CoA + CO2 (R10707, EC 2.3.1.180). Catalysed by 3-oxoacyl-[acyl-carrier-protein] synthase III: X953_05500.

Glycogen biosynthesis, glucose-1P => glycogen/starch (module M00854, complete in this genome)
(1) D-Glucose 1-phosphate <=> UDP-glucose. UTP + D-Glucose 1-phosphate <=> Diphosphate + UDP-glucose (R00289, EC 2.7.7.9). Catalysed by UTP--glucose-1-phosphate uridylyltransferase: X953_16590.
(2) UDP-glucose <=> Amylose. Reaction R00292. No gene is listed for this step.
(3) From the substrate of step 1: D-Glucose 1-phosphate <=> ADP-glucose. ATP + D-Glucose 1-phosphate <=> Diphosphate + ADP-glucose (R00948, EC 2.7.7.27). Catalysed by glucose-1-phosphate adenylyltransferase: glgC (X953_05880), X953_05885.
(4) ADP-glucose <=> Amylose. ADP-glucose + Amylose <=> ADP + Amylose (R02421, EC 2.4.1.21). Catalysed by starch synthase: X953_05890.
(5) Amylose <=> Starch (R02110, EC 2.4.1.18). Catalysed by 1,4-alpha-glucan branching enzyme: X953_05875.

Proline metabolism (module M00972, complete in this genome)
(1) L-Ornithine <=> L-Glutamate 5-semialdehyde. L-Ornithine + 2-Oxoglutarate <=> L-Glutamate 5-semialdehyde + L-Glutamate (R00667, EC 2.6.1.13). Catalysed by ornithine--oxo-acid transaminase: rocD (X953_05365).
(2) L-Glutamate 5-semialdehyde <=> (S)-1-Pyrroline-5-carboxylate. L-Glutamate 5-semialdehyde <=> (S)-1-Pyrroline-5-carboxylate + H2O (R03314). Non-enzymatic.
(3) (S)-1-Pyrroline-5-carboxylate <=> L-Proline. L-Proline + NAD+ <=> (S)-1-Pyrroline-5-carboxylate + NADH + H+ (R01248, EC 1.5.1.2). Catalysed by pyrroline-5-carboxylate reductase: X953_00115. Alternatively: L-Proline + NADP+ <=> (S)-1-Pyrroline-5-carboxylate + NADPH + H+ (R01251, EC 1.5.1.2). Catalysed by pyrroline-5-carboxylate reductase: X953_00115.
(4) L-Proline <=> (S)-1-Pyrroline-5-carboxylate. L-Proline + Quinone <=> (S)-1-Pyrroline-5-carboxylate + Hydroquinone (R01253, EC 1.5.5.2). Catalysed by proline dehydrogenase: X953_13600.

Thiamine salvage pathway, HMP/HET => TMP (module M00899, complete in this genome)
(1) 5-(2-Hydroxyethyl)-4-methylthiazole <=> 4-Methyl-5-(2-phosphooxyethyl)thiazole. ATP + 5-(2-Hydroxyethyl)-4-methylthiazole <=> ADP + 4-Methyl-5-(2-phosphooxyethyl)thiazole (R04448, EC 2.7.1.50). Catalysed by hydroxyethylthiazole kinase: X953_02245.
(2) New starting compound: 4-Amino-5-hydroxymethyl-2-methylpyrimidine <=> 4-Amino-2-methyl-5-(phosphooxymethyl)pyrimidine. ATP + 4-Amino-5-hydroxymethyl-2-methylpyrimidine <=> ADP + 4-Amino-2-methyl-5-(phosphooxymethyl)pyrimidine (R03471, EC 2.7.1.49). Catalysed by hydroxymethylpyrimidine/phosphomethylpyrimidine kinase: X953_02250.
(3) 4-Amino-2-methyl-5-(phosphooxymethyl)pyrimidine <=> 4-Amino-5-hydroxymethyl-2-methylpyrimidine diphosphate. ATP + 4-Amino-2-methyl-5-(phosphooxymethyl)pyrimidine <=> ADP + 4-Amino-5-hydroxymethyl-2-methylpyrimidine diphosphate (R04509, EC 2.7.4.7). Catalysed by hydroxymethylpyrimidine/phosphomethylpyrimidine kinase: X953_02250.
(4) 4-Amino-5-hydroxymethyl-2-methylpyrimidine diphosphate + 4-Methyl-5-(2-phosphooxyethyl)thiazole <=> Thiamin monophosphate. 4-Amino-5-hydroxymethyl-2-methylpyrimidine diphosphate + 4-Methyl-5-(2-phosphooxyethyl)thiazole <=> Diphosphate + Thiamin monophosphate (R03223, EC 2.5.1.3). Catalysed by thiamine-phosphate pyrophosphorylase: thiE (X953_02240).

C10-C20 isoprenoid biosynthesis, bacteria (module M00364, complete in this genome)
(1) Dimethylallyl diphosphate + Isopentenyl diphosphate <=> Geranyl diphosphate. Dimethylallyl diphosphate + Isopentenyl diphosphate <=> Diphosphate + Geranyl diphosphate (R01658, EC 2.5.1.1). Catalysed by geranylgeranyl diphosphate synthase, type II: X953_10365.
(2) Geranyl diphosphate + Isopentenyl diphosphate <=> trans,trans-Farnesyl diphosphate. Geranyl diphosphate + Isopentenyl diphosphate <=> Diphosphate + trans,trans-Farnesyl diphosphate (R02003, EC 2.5.1.10). Catalysed by geranylgeranyl diphosphate synthase, type II: X953_10365.
(3) trans,trans-Farnesyl diphosphate + Isopentenyl diphosphate <=> Geranylgeranyl diphosphate. trans,trans-Farnesyl diphosphate + Isopentenyl diphosphate <=> Diphosphate + Geranylgeranyl diphosphate (R02061, EC 2.5.1.29). Catalysed by geranylgeranyl diphosphate synthase, type II: X953_10365.

Proline biosynthesis, glutamate => proline (module M00015, complete in this genome)
(1) L-Glutamate <=> L-Glutamyl 5-phosphate. ATP + L-Glutamate <=> ADP + L-Glutamyl 5-phosphate (R00239, EC 2.7.2.11). Catalysed by glutamate 5-kinase: X953_04570.
(2) L-Glutamyl 5-phosphate <=> L-Glutamate 5-semialdehyde. L-Glutamate 5-semialdehyde + Orthophosphate + NADP+ <=> L-Glutamyl 5-phosphate + NADPH + H+ (R03313, EC 1.2.1.41). Catalysed by glutamate-5-semialdehyde dehydrogenase: proA (X953_04575).
(3) L-Glutamate 5-semialdehyde <=> (S)-1-Pyrroline-5-carboxylate. L-Glutamate 5-semialdehyde <=> (S)-1-Pyrroline-5-carboxylate + H2O (R03314). Non-enzymatic.
(4) (S)-1-Pyrroline-5-carboxylate <=> L-Proline. Reaction R01251 (X953_00115), as in step 3 of module M00972.

Betaine biosynthesis, choline => betaine (module M00555, complete in this genome)
(1) Choline <=> Betaine aldehyde. Choline + Acceptor <=> Betaine aldehyde + Reduced acceptor (R01025, EC 1.1.99.1). Catalysed by choline dehydrogenase: X953_19300.
(2) Betaine aldehyde <=> Betaine. Betaine aldehyde + NAD+ + H2O <=> Betaine + NADH + 2 H+ (R02565, EC 1.2.1.8). Catalysed by betaine-aldehyde dehydrogenase: X953_19295. Alternatively: Betaine aldehyde + NADP+ + H2O <=> Betaine + NADPH + 2 H+ (R02566, EC 1.2.1.8). Catalysed by betaine-aldehyde dehydrogenase: X953_19295.

Arginine biosynthesis, ornithine => arginine (module M00844, complete in this genome)
(1) Carbamoyl phosphate + L-Ornithine <=> L-Citrulline. Carbamoyl phosphate + L-Ornithine <=> Orthophosphate + L-Citrulline (R01398, EC 2.1.3.3). Catalysed by ornithine carbamoyltransferase: X953_02145.
(2) L-Citrulline + L-Aspartate <=> N-(L-Arginino)succinate. ATP + L-Citrulline + L-Aspartate <=> AMP + Diphosphate + N-(L-Arginino)succinate (R01954, EC 6.3.4.5). Catalysed by argininosuccinate synthase: X953_18205.
(3) N-(L-Arginino)succinate <=> L-Arginine + Fumarate. N-(L-Arginino)succinate <=> Fumarate + L-Arginine (R01086, EC 4.3.2.1). Catalysed by argininosuccinate lyase: X953_16660, X953_18200.

Lipoic acid biosynthesis, animals and bacteria, octanoyl-ACP => dihydrolipoyl-H => dihydrolipoyl-E2 (module M00883, complete in this genome)
(1) Octanoyl-[acp] <=> [Glycine cleavage system H]-N6-octanoyl-L-lysine. Octanoyl-[acp] + Glycine cleavage system H <=> [Glycine cleavage system H]-N6-octanoyl-L-lysine + Acyl-carrier protein (R12428, EC 2.3.1.181). Catalysed by lipoyl(octanoyl) transferase: X953_02395.
(2) [Glycine cleavage system H]-N6-octanoyl-L-lysine <=> Dihydrolipoylprotein. [Glycine cleavage system H]-N6-octanoyl-L-lysine + [Fe-S] cluster scaffold protein carrying a [4Fe-4S]2+ cluster + 2 S-Adenosyl-L-methionine + 2 Reduced [2Fe-2S] ferredoxin + 8 H+ <=> Dihydrolipoylprotein + [Fe-S] cluster scaffold protein + 2 Hydrogen sulfide + 4 Fe2+ + 2 L-Methionine + 2 5'-Deoxyadenosine + 2 Oxidized [2Fe-2S] ferredoxin (R12424, EC 2.8.1.8). Catalysed by lipoyl synthase: X953_02390.
(3) Dihydrolipoylprotein <=> Enzyme N6-(dihydrolipoyl)lysine. Dihydrolipoylprotein + Lipoyl-carrier protein E2 <=> Glycine cleavage system H + Enzyme N6-(dihydrolipoyl)lysine (R12432, EC 2.3.1.204). Catalysed by lipoyl-[GcvH]:protein N-lipoyltransferase: X953_17535.

Cysteine biosynthesis, serine => cysteine (module M00021, complete in this genome)
(1) L-Serine <=> O-Acetyl-L-serine. L-Serine + Acetyl-CoA <=> O-Acetyl-L-serine + CoA (R00586, EC 2.3.1.30). Catalysed by serine O-acetyltransferase: X953_00575.
(2) O-Acetyl-L-serine + Hydrogen sulfide <=> L-Cysteine. O-Acetyl-L-serine + Hydrogen sulfide <=> L-Cysteine + Acetate (R00897, EC 2.5.1.47). Catalysed by cysteine synthase: X953_00480, X953_11265.

Phosphate acetyltransferase-acetate kinase pathway, acetyl-CoA => acetate (module M00579, complete in this genome)
(1) Acetyl-CoA <=> Acetyl phosphate. Acetyl-CoA + Orthophosphate <=> CoA + Acetyl phosphate (R00230, EC 2.3.1.8). Catalysed by phosphate acetyltransferase: eutD (X953_17540).
(2) Acetyl phosphate <=> Acetate. ATP + Acetate <=> ADP + Acetyl phosphate (R00315, EC 2.7.2.1). Catalysed by acetate kinase: X953_08540.

Citrate cycle (TCA cycle, Krebs cycle) (module M00009, partly present)
(1) Acetyl-CoA + Oxaloacetate <=> Citrate. Reaction R00351 (X953_08725), as in step 1 of module M00010.
(2) Citrate <=> Isocitrate. Reaction R01325 (X953_02320, X953_11395, X953_12970), as in step 2 of module M00010. Then: Reaction R01900 (X953_02320, X953_11395, X953_12970), as in step 2 of module M00010. Alternatively: Reaction R01324 (X953_02320, X953_11395, X953_12970), as in step 2 of module M00010.
(3) Isocitrate <=> 2-Oxoglutarate. Reaction R01899 (X953_08730), as in step 3 of module M00010. Then: Reaction R00268 (X953_08730), as in step 3 of module M00010. Alternatively: Reaction R00267 (X953_08730), as in step 3 of module M00010.
(4) 2-Oxoglutarate + Enzyme N6-(lipoyl)lysine => [Dihydrolipoyllysine-residue succinyltransferase] S-succinyldihydrolipoyllysine. Reaction R00621 then R03316 or R01700. No gene is listed for this step.
(5) [Dihydrolipoyllysine-residue succinyltransferase] S-succinyldihydrolipoyllysine => Succinyl-CoA + Enzyme N6-(dihydrolipoyl)lysine. Succinyl-CoA + Enzyme N6-(dihydrolipoyl)lysine <=> CoA + [Dihydrolipoyllysine-residue succinyltransferase] S-succinyldihydrolipoyllysine (R02570, EC 2.3.1.61). Catalysed by 2-oxoglutarate dehydrogenase E2 component (dihydrolipoamide succinyltransferase): X953_04850.
(6) Enzyme N6-(dihydrolipoyl)lysine <=> Enzyme N6-(lipoyl)lysine. Enzyme N6-(dihydrolipoyl)lysine + NAD+ <=> Enzyme N6-(lipoyl)lysine + NADH + H+ (R07618, EC 1.8.1.4). Catalysed by dihydrolipoyl dehydrogenase: X953_10430, X953_12655.
(7) Succinyl-CoA <=> Succinate. ATP + Succinate + CoA <=> ADP + Orthophosphate + Succinyl-CoA (R00405, EC 6.2.1.5). Catalysed by succinyl-CoA synthetase alpha subunit: X953_12010; succinyl-CoA synthetase beta subunit: sucC (X953_12015).
(8) Succinate <=> Fumarate. Quinone + Succinate <=> Hydroquinone + Fumarate (R02164, EC 1.3.5.1). Catalysed by succinate dehydrogenase flavoprotein subunit: sdhA (X953_08975); succinate dehydrogenase iron-sulfur subunit: X953_08980; succinate dehydrogenase cytochrome b subunit: X953_08970.
(9) Fumarate <=> (S)-Malate. (S)-Malate <=> Fumarate + H2O (R01082, EC 4.2.1.2). Catalysed by fumarate hydratase, class II: fumC (X953_05040).
(10) (S)-Malate <=> Oxaloacetate. Reaction R00342 (X953_08735), as in step 6 of module M00012. Alternatively: (S)-Malate + Quinone <=> Oxaloacetate + Hydroquinone (R00361, EC 1.1.5.4). Catalysed by malate dehydrogenase (quinone): X953_05940.

Tetrahydrofolate biosynthesis, GTP => THF (module M00126, partly present)
(1) GTP <=> Formamidopyrimidine nucleoside triphosphate. GTP + H2O <=> Formamidopyrimidine nucleoside triphosphate (R00428, EC 3.5.4.16). Catalysed by GTP cyclohydrolase IB: X953_11360.
(2) Formamidopyrimidine nucleoside triphosphate <=> 2,5-Diaminopyrimidine nucleoside triphosphate. Formamidopyrimidine nucleoside triphosphate + H2O <=> 2,5-Diaminopyrimidine nucleoside triphosphate + Formate (R05046, EC 3.5.4.16). Catalysed by GTP cyclohydrolase IB: X953_11360.
(3) 2,5-Diaminopyrimidine nucleoside triphosphate <=> 2,5-Diamino-6-(5'-triphosphoryl-3',4'-trihydroxy-2'-oxopentyl)-amino-4-oxopyrimidine (R05048, EC 3.5.4.16). Catalysed by GTP cyclohydrolase IB: X953_11360.
(4) 2,5-Diamino-6-(5'-triphosphoryl-3',4'-trihydroxy-2'-oxopentyl)-amino-4-oxopyrimidine <=> 7,8-Dihydroneopterin 3'-triphosphate. 7,8-Dihydroneopterin 3'-triphosphate + H2O <=> 2,5-Diamino-6-(5'-triphosphoryl-3',4'-trihydroxy-2'-oxopentyl)-amino-4-oxopyrimidine (R04639, EC 3.5.4.16). Catalysed by GTP cyclohydrolase IB: X953_11360.
(5) 7,8-Dihydroneopterin 3'-triphosphate <=> Dihydroneopterin phosphate. Reaction R04638. No gene is listed for this step.
(6) Dihydroneopterin phosphate <=> 7,8-Dihydroneopterin. Reaction R04621. No gene is listed for this step.
(7) 7,8-Dihydroneopterin <=> 6-(Hydroxymethyl)-7,8-dihydropterin. 7,8-Dihydroneopterin <=> Glycolaldehyde + 6-(Hydroxymethyl)-7,8-dihydropterin (R03504, EC 4.1.2.25). Catalysed by 7,8-dihydroneopterin aldolase/epimerase/oxygenase: X953_00495.
(8) 6-(Hydroxymethyl)-7,8-dihydropterin <=> 6-Hydroxymethyl-7,8-dihydropterin diphosphate. ATP + 6-(Hydroxymethyl)-7,8-dihydropterin <=> AMP + 6-Hydroxymethyl-7,8-dihydropterin diphosphate (R03503, EC 2.7.6.3). Catalysed by 2-amino-4-hydroxy-6-hydroxymethyldihydropteridine diphosphokinase: X953_00500.
(9) From the product of step 7: 6-(Hydroxymethyl)-7,8-dihydropterin <=> Dihydropteroate. 6-(Hydroxymethyl)-7,8-dihydropterin + 4-Aminobenzoate <=> Dihydropteroate + H2O (R03066, EC 2.5.1.15). Catalysed by dihydropteroate synthase: X953_00490.
(10) From the product of step 8: 6-Hydroxymethyl-7,8-dihydropterin diphosphate <=> Dihydropteroate. 6-Hydroxymethyl-7,8-dihydropterin diphosphate + 4-Aminobenzoate <=> Diphosphate + Dihydropteroate (R03067, EC 2.5.1.15). Catalysed by dihydropteroate synthase: X953_00490.
(11) Dihydropteroate <=> Dihydrofolate. ATP + Dihydropteroate + L-Glutamate <=> ADP + Orthophosphate + Dihydrofolate (R02237, EC 6.3.2.12, 6.3.2.17). Catalysed by dihydrofolate synthase / folylpolyglutamate synthase: X953_09140.
(12) Dihydrofolate <=> Tetrahydrofolate. Tetrahydrofolate + NAD+ <=> Dihydrofolate + NADH + H+ (R00936, EC 1.5.1.3). Catalysed by dihydrofolate reductase: X953_11160. Alternatively: Tetrahydrofolate + NADP+ <=> Dihydrofolate + NADPH + H+ (R00939, EC 1.5.1.3). Catalysed by dihydrofolate reductase: X953_11160.

Heme biosynthesis, plants and bacteria, glutamate => heme (module M00121, partly present)
(1) L-Glutamate <=> L-Glutamyl-tRNA(Glu). tRNA(Glu) + L-Glutamate + ATP <=> L-Glutamyl-tRNA(Glu) + Diphosphate + AMP (R05578, EC 6.1.1.24). Catalysed by nondiscriminating glutamyl-tRNA synthetase: X953_00570.
(2) L-Glutamyl-tRNA(Glu) <=> (S)-4-Amino-5-oxopentanoate. Reaction R04109 (X953_09080), as in step 1 of module M00926.
(3) (S)-4-Amino-5-oxopentanoate <=> 5-Aminolevulinate. Reaction R02272 (X953_04060, X953_09105), as in step 2 of module M00926.
(4) 5-Aminolevulinate <=> Porphobilinogen. Reaction R00036 (X953_09100), as in step 3 of module M00926.
(5) Porphobilinogen <=> Hydroxymethylbilane. Reaction R00084 (X953_09090), as in step 4 of module M00926.
(6) Hydroxymethylbilane <=> Uroporphyrinogen III. Reaction R03165 (X953_09095), as in step 5 of module M00926.
(7) Uroporphyrinogen III <=> Coproporphyrinogen III. Reaction R03197 (hemE), as in step 6 of module M00926.
(8) Coproporphyrinogen III <=> Protoporphyrinogen IX. Reaction R03220 or R06895. No gene is listed for this step.
(9) Protoporphyrinogen IX <=> Protoporphyrin. Protoporphyrinogen IX + 3 Oxygen <=> Protoporphyrin + 3 Hydrogen peroxide (R03222, EC 1.3.3.4). Catalysed by protoporphyrinogen/coproporphyrinogen III oxidase: X953_05245.
(10) Protoporphyrin <=> Heme. Protoporphyrin + Fe2+ <=> Heme + 2 H+ (R00310, EC 4.98.1.1). Catalysed by protoporphyrin/coproporphyrin ferrochelatase: X953_05240.

Reductive citrate cycle (Arnon-Buchanan cycle) (module M00173, partly present)
(1) Acetyl-CoA <=> Pyruvate. Reaction R01196 or R10866. No gene is listed for this step.
(2) Pyruvate <=> Phosphoenolpyruvate. Reaction R00199 or R00206. No gene is listed for this step.
(3) Phosphoenolpyruvate <=> Oxaloacetate. Orthophosphate + Oxaloacetate <=> H2O + Phosphoenolpyruvate + CO2 (R00345, EC 4.1.1.31). Catalysed by phosphoenolpyruvate carboxylase: X953_19240.
- Alternative to steps 2-3: Pyruvate <=> Oxaloacetate. ATP + Pyruvate + HCO3- <=> ADP + Orthophosphate + Oxaloacetate (R00344, EC 6.4.1.1). Catalysed by pyruvate carboxylase: X953_12560.
(4) Oxaloacetate <=> (S)-Malate. Reaction R00342 (X953_08735), as in step 6 of module M00012.
(5) (S)-Malate <=> Fumarate. Reaction R01082 (fumC), as in step 9 of module M00009.
(6) Fumarate <=> Succinate. Reaction R02164 (sdhA, X953_08980, X953_08970), as in step 8 of module M00009.
(7) Succinate <=> Succinyl-CoA. Reaction R00405 (X953_12010, sucC), as in step 7 of module M00009.
(8) Succinyl-CoA <=> 2-Oxoglutarate. Reaction R01197. No gene is listed for this step.
(9) 2-Oxoglutarate <=> Isocitrate. Reaction R00267 (X953_08730), as in step 3 of module M00010.
(10) Isocitrate <=> cis-Aconitate. Reaction R01900 (X953_02320, X953_11395, X953_12970), as in step 2 of module M00010.
(11) cis-Aconitate <=> Citrate. Reaction R01325 (X953_02320, X953_11395, X953_12970), as in step 2 of module M00010.
(12) Citrate <=> (3S)-Citryl-CoA. Reaction R01322. No gene is listed for this step.
(13) (3S)-Citryl-CoA <=> Oxaloacetate + Acetyl-CoA. Reaction R00354. No gene is listed for this step.

Pimeloyl-ACP biosynthesis, BioC-BioH pathway, malonyl-ACP => pimeloyl-ACP (module M00572, partly present)
(1) Malonyl-[acyl-carrier protein] <=> Malonyl-[acp] methyl ester. Reaction R09543. No gene is listed for this step.
(2) Malonyl-[acp] methyl ester <=> 3-Ketoglutaryl-[acp] methyl ester. Malonyl-[acp] methyl ester + Malonyl-[acyl-carrier protein] <=> 3-Ketoglutaryl-[acp] methyl ester + CO2 + Acyl-carrier protein (R10115, EC 2.3.1.179). Catalysed by 3-oxoacyl-[acyl-carrier-protein] synthase II: X953_05505.
(3) 3-Ketoglutaryl-[acp] methyl ester <=> 3-Hydroxyglutaryl-[acp] methyl ester. 3-Ketoglutaryl-[acp] methyl ester + NADPH + H+ <=> 3-Hydroxyglutaryl-[acp] methyl ester + NADP+ (R10116, EC 1.1.1.100). Catalysed by 3-oxoacyl-[acyl-carrier protein] reductase: X953_02070, fabG, X953_12110, X953_15450, X953_15735, X953_19195.
(4) 3-Hydroxyglutaryl-[acp] methyl ester <=> Enoylglutaryl-[acp] methyl ester. 3-Hydroxyglutaryl-[acp] methyl ester <=> Enoylglutaryl-[acp] methyl ester + H2O (R10117, EC 4.2.1.59). Catalysed by 3-hydroxyacyl-[acyl-carrier-protein] dehydratase: X953_17145.
(5) Enoylglutaryl-[acp] methyl ester <=> Glutaryl-[acp] methyl ester. Enoylglutaryl-[acp] methyl ester + NADPH + H+ <=> Glutaryl-[acp] methyl ester + NADP+ (R10118, EC 1.3.1.10). Catalysed by enoyl-[acyl-carrier protein] reductase I: X953_01175.
(6) Glutaryl-[acp] methyl ester <=> 3-Ketopimeloyl-[acp] methyl ester. Glutaryl-[acp] methyl ester + Malonyl-[acyl-carrier protein] <=> 3-Ketopimeloyl-[acp] methyl ester + CO2 + Acyl-carrier protein (R10119, EC 2.3.1.179). Catalysed by 3-oxoacyl-[acyl-carrier-protein] synthase II: X953_05505.
(7) 3-Ketopimeloyl-[acp] methyl ester <=> 3-Hydroxypimeloyl-[acp] methyl ester. 3-Ketopimeloyl-[acp] methyl ester + NADPH + H+ <=> 3-Hydroxypimeloyl-[acp] methyl ester + NADP+ (R10120, EC 1.1.1.100). Catalysed by 3-oxoacyl-[acyl-carrier protein] reductase: X953_02070, fabG, X953_12110, X953_15450, X953_15735, X953_19195.
(8) 3-Hydroxypimeloyl-[acp] methyl ester <=> Enoylpimeloyl-[acp] methyl ester. 3-Hydroxypimeloyl-[acp] methyl ester <=> Enoylpimeloyl-[acp] methyl ester + H2O (R10121, EC 4.2.1.59). Catalysed by 3-hydroxyacyl-[acyl-carrier-protein] dehydratase: X953_17145.
(9) Enoylpimeloyl-[acp] methyl ester <=> Pimeloyl-[acyl-carrier protein] methyl ester. Enoylpimeloyl-[acp] methyl ester + NADPH + H+ <=> Pimeloyl-[acyl-carrier protein] methyl ester + NADP+ (R10122, EC 1.3.1.10). Catalysed by enoyl-[acyl-carrier protein] reductase I: X953_01175.
(10) Pimeloyl-[acyl-carrier protein] methyl ester <=> Pimeloyl-[acyl-carrier protein]. Reaction R09725. No gene is listed for this step.

Thiamine biosynthesis, prokaryotes, AIR (+ DXP/glycine) => TMP/TPP (module M00895, partly present)
(1) Sulfur-carrier protein <=> Adenylyl-[sulfur-carrier protein]. Sulfur-carrier protein + ATP <=> Adenylyl-[sulfur-carrier protein] + Diphosphate (R07459, EC 2.7.7.73). Catalysed by sulfur carrier protein ThiS adenylyltransferase: X953_15605.
(2) Adenylyl-[sulfur-carrier protein] <=> Thiocarboxy-[sulfur-carrier protein]. [Enzyme]-S-sulfanylcysteine + Adenylyl-[sulfur-carrier protein] + Reduced acceptor <=> AMP + Thiocarboxy-[sulfur-carrier protein] + [Enzyme]-cysteine + Acceptor (R07461, EC 2.8.1.4). Catalysed by tRNA uracil 4-sulfurtransferase: X953_08500.
(3) New starting compound: Glycine <=> Iminoglycine. Glycine + Oxygen <=> Iminoglycine + Hydrogen peroxide (R07463, EC 1.4.3.19). Catalysed by glycine oxidase: X953_15620.
(4) 1-Deoxy-D-xylulose 5-phosphate + Iminoglycine + Thiocarboxy-[sulfur-carrier protein] <=> 2-[(2R,5Z)-2-Carboxy-4-methylthiazol-5(2H)-ylidene]ethyl phosphate. 1-Deoxy-D-xylulose 5-phosphate + Iminoglycine + Thiocarboxy-[sulfur-carrier protein] <=> 2-[(2R,5Z)-2-Carboxy-4-methylthiazol-5(2H)-ylidene]ethyl phosphate + Sulfur-carrier protein + 2 H2O (R10247, EC 2.8.1.10). Catalysed by thiazole synthase: X953_15610.
(5) 2-[(2R,5Z)-2-Carboxy-4-methylthiazol-5(2H)-ylidene]ethyl phosphate <=> 2-(2-Carboxy-4-methylthiazol-5-yl)ethyl phosphate (R09977, EC 5.3.99.10). Catalysed by thiazole tautomerase (transcriptional regulator TenI): X953_15625.
(6) New starting compound: Aminoimidazole ribotide <=> 4-Amino-2-methyl-5-(phosphooxymethyl)pyrimidine. Reaction R03472. No gene is listed for this step.
(7) 4-Amino-2-methyl-5-(phosphooxymethyl)pyrimidine <=> 4-Amino-5-hydroxymethyl-2-methylpyrimidine diphosphate. Reaction R04509 (X953_02250), as in step 3 of module M00899.
(8) 4-Amino-5-hydroxymethyl-2-methylpyrimidine diphosphate + 2-(2-Carboxy-4-methylthiazol-5-yl)ethyl phosphate <=> Thiamin monophosphate. 4-Amino-5-hydroxymethyl-2-methylpyrimidine diphosphate + 2-(2-Carboxy-4-methylthiazol-5-yl)ethyl phosphate <=> Thiamin monophosphate + Diphosphate + CO2 (R10712, EC 2.5.1.3). Catalysed by thiamine-phosphate pyrophosphorylase: thiE.
(9) Thiamin monophosphate <=> Thiamin diphosphate. ATP + Thiamin monophosphate <=> ADP + Thiamin diphosphate (R00617, EC 2.7.4.16). Catalysed by thiamine-monophosphate kinase: X953_03160.

Leucine degradation, leucine => acetoacetate + acetyl-CoA (module M00036, partly present)
(1) L-Leucine <=> 4-Methyl-2-oxopentanoate. L-Leucine + 2-Oxoglutarate <=> 4-Methyl-2-oxopentanoate + L-Glutamate (R01090, EC 2.6.1.42). Catalysed by branched-chain amino acid aminotransferase: X953_04610.
(2) 4-Methyl-2-oxopentanoate + Enzyme N6-(lipoyl)lysine => [Dihydrolipoyllysine-residue (2-methylpropanoyl)transferase] S-(3-methylbutanoyl)dihydrolipoyllysine. 4-Methyl-2-oxopentanoate + Thiamin diphosphate <=> 3-Methyl-1-hydroxybutyl-ThPP + CO2 (R07601, EC 1.2.4.4). Catalysed by 2-oxoisovalerate dehydrogenase E1 component subunit alpha: X953_10435; 2-oxoisovalerate dehydrogenase E1 component subunit beta: X953_10440. Then: 3-Methyl-1-hydroxybutyl-ThPP + Enzyme N6-(lipoyl)lysine <=> [Dihydrolipoyllysine-residue (2-methylpropanoyl)transferase] S-(3-methylbutanoyl)dihydrolipoyllysine + Thiamin diphosphate (R07602, EC 1.2.4.4). Catalysed by 2-oxoisovalerate dehydrogenase E1 component subunit alpha: X953_10435; 2-oxoisovalerate dehydrogenase E1 component subunit beta: X953_10440.
(3) [Dihydrolipoyllysine-residue (2-methylpropanoyl)transferase] S-(3-methylbutanoyl)dihydrolipoyllysine <=> 3-Methylbutanoyl-CoA + Enzyme N6-(dihydrolipoyl)lysine. 3-Methylbutanoyl-CoA + Enzyme N6-(dihydrolipoyl)lysine <=> CoA + [Dihydrolipoyllysine-residue (2-methylpropanoyl)transferase] S-(3-methylbutanoyl)dihydrolipoyllysine (R04097, EC 2.3.1.168). Catalysed by 2-oxoisovalerate dehydrogenase E2 component (dihydrolipoyl transacylase): X953_10445.
(4) Enzyme N6-(dihydrolipoyl)lysine <=> Enzyme N6-(lipoyl)lysine. Reaction R07618 (X953_10430, X953_12655), as in step 6 of module M00009.
(5) From the product of step 3: 3-Methylbutanoyl-CoA <=> 3-Methylcrotonyl-CoA. 3-Methylbutanoyl-CoA + FAD <=> 3-Methylcrotonyl-CoA + FADH2 (R04095, EC 1.3.8.7). Catalysed by acyl-CoA dehydrogenase: X953_18725.
(6) 3-Methylcrotonyl-CoA <=> 3-Methylglutaconyl-CoA. Reaction R04138. No gene is listed for this step.
(7) 3-Methylglutaconyl-CoA <=> (S)-3-Hydroxy-3-methylglutaryl-CoA. Reaction R02085. No gene is listed for this step.
(8) (S)-3-Hydroxy-3-methylglutaryl-CoA <=> Acetoacetate. (S)-3-Hydroxy-3-methylglutaryl-CoA <=> Acetyl-CoA + Acetoacetate (R01360, EC 4.1.3.4). Catalysed by hydroxymethylglutaryl-CoA lyase: X953_18475.

De novo pyrimidine biosynthesis, glutamine (+ PRPP) => UMP (module M00051, partly present)
(1) L-Glutamine <=> Carbamoyl phosphate. 2 ATP + L-Glutamine + HCO3- + H2O <=> 2 ADP + Orthophosphate + L-Glutamate + Carbamoyl phosphate (R00575, EC 6.3.5.5). Catalysed by carbamoyl-phosphate synthase large subunit: carB (X953_04785), X953_12270, X953_16545; carbamoyl-phosphate synthase small subunit: X953_12275.
(2) Carbamoyl phosphate <=> N-Carbamoyl-L-aspartate. Carbamoyl phosphate + L-Aspartate <=> Orthophosphate + N-Carbamoyl-L-aspartate (R01397, EC 2.1.3.2). Catalysed by aspartate carbamoyltransferase catalytic subunit: X953_12285.
(3) N-Carbamoyl-L-aspartate <=> (S)-Dihydroorotate. (S)-Dihydroorotate + H2O <=> N-Carbamoyl-L-aspartate (R01993, EC 3.5.2.3). Catalysed by dihydroorotase: X953_12280.
(4) (S)-Dihydroorotate <=> Orotate. (S)-Dihydroorotate + NAD+ <=> Orotate + H+ + NADH (R01869, EC 1.3.1.14). Catalysed by dihydroorotate dehydrogenase electron transfer subunit: X953_12265; dihydroorotate dehydrogenase (NAD+) catalytic subunit: X953_12260.
(5) Orotate + 5-Phospho-alpha-D-ribose 1-diphosphate <=> Orotidine 5'-phosphate. Orotidine 5'-phosphate + Diphosphate <=> Orotate + 5-Phospho-alpha-D-ribose 1-diphosphate (R01870, EC 2.4.2.10). Catalysed by orotate phosphoribosyltransferase: X953_12250.
(6) Orotidine 5'-phosphate <=> UMP. Orotidine 5'-phosphate <=> UMP + CO2 (R00965, EC 4.1.1.23). Catalysed by orotidine-5'-phosphate decarboxylase: X953_12255.

Methionine biosynthesis, aspartate => homoserine => methionine (module M00017, partly present)
(1) L-Aspartate <=> 4-Phospho-L-aspartate. Reaction R00480 (X953_10400, X953_11640), as in step 1 of module M00525.
(2) 4-Phospho-L-aspartate <=> L-Aspartate 4-semialdehyde. Reaction R02291 (X953_11645), as in step 2 of module M00525.
